L-serine biosynthesis I in an organism or community that the file does not name
Subsystem of output_orthofinder_from_HS (PaulineGHG/aucomana), a genome-scale metabolic model of an organism or community that the file does not name. It holds 3 reactions and 4 genes.

- 3-phospho-D-glycerate + NAD+ ⇌ H+ + 3-phosphooxypyruvate + NADH in the cytosol. phosphoglycerate dehydrogenase, encoded by SF2898.
- O-phospho-L-serine + 2-oxoglutarate ⇌ L-glutamate + 3-phosphooxypyruvate in the cytosol. leucyl/phenylalanyl-tRNA--protein transferase, encoded by (SF0902) or (SF0844).
- O-phospho-L-serine + H2O → L-serine + phosphate in the cytosol. phosphoserine phosphatase, encoded by SF4420.